Pathway: Oxidative phosphorylation - Enterobacter ludwigii EN-119
KEGG pathway elg00190
Organism: Enterobacter ludwigii EN-119 (Prokaryotes > Bacteria > Enterobacteria > Enterobacter)
Projected from a reference pathway through KEGG orthologs, so not all of it need apply to this organism.
Class: Metabolism > Energy metabolism

[Reactions]
- Succinate + Quinone => Fumarate + Hydroquinone. Quinone + Succinate <=> Hydroquinone + Fumarate (R02164, EC 1.3.5.1). Catalysed by succinate dehydrogenase flavoprotein subunit: BH714_02480; succinate dehydrogenase iron-sulfur subunit: BH714_02485; succinate dehydrogenase cytochrome b subunit: sdhC (BH714_02470); succinate dehydrogenase membrane anchor subunit: BH714_02475; succinate dehydrogenase iron-sulfur subunit: BH714_16455; succinate dehydrogenase subunit C: BH714_16450; succinate dehydrogenase subunit D: BH714_16445.
- Ubiquinone + NADH + H+ => Ubiquinol + NAD+. Ubiquinone + NADH + H+ + 4 H+ <=> Ubiquinol + NAD+ + 4 H+ (R11945, EC 7.1.1.2). Catalysed by NADH-quinone oxidoreductase subunit A: BH714_11850; NADH-quinone oxidoreductase subunit B: BH714_11845; NADH-quinone oxidoreductase subunit E: BH714_11835; NADH-quinone oxidoreductase subunit F: BH714_11830; NADH-quinone oxidoreductase subunit G: BH714_11825; NADH-quinone oxidoreductase subunit H: BH714_11820; NADH-quinone oxidoreductase subunit I: BH714_11815; NADH-quinone oxidoreductase subunit J: BH714_11810; NADH-quinone oxidoreductase subunit K: BH714_11805; NADH-quinone oxidoreductase subunit L: BH714_11800; NADH-quinone oxidoreductase subunit M: BH714_11795; NADH-quinone oxidoreductase subunit N: BH714_11790; NADH-quinone oxidoreductase subunit C/D: BH714_11840.

[Other genes on the map]
- BH714_04615: NADH dehydrogenase [K03885; EC 1.6.5.9]
- BH714_07715: pyridine nucleotide-disulfide oxidoreductase [K03885; EC 1.6.5.9]
- BH714_08565: pyridine nucleotide-disulfide oxidoreductase [K03885; EC 1.6.5.9]
- BH714_00805: protoheme IX farnesyltransferase [K02257; EC 2.5.1.141]
- BH714_00810: cytochrome o ubiquinol oxidase subunit IV [K02300]
- BH714_00815: cytochrome o ubiquinol oxidase subunit III [K02299]
- BH714_00820: cytochrome o ubiquinol oxidase subunit I [K02298; EC 7.1.1.3]
- BH714_00825: cytochrome o ubiquinol oxidase subunit II [K02297; EC 7.1.1.3]
- BH714_02525: cytochrome d terminal oxidase subunit 1 [K00425; EC 7.1.1.7]
- BH714_06910: cytochrome D ubiquinol oxidase subunit I [K00425; EC 7.1.1.7]
- BH714_07990: cytochrome D ubiquinol oxidase subunit I [K00425; EC 7.1.1.7]
- BH714_02530: cytochrome d ubiquinol oxidase subunit II [K00426; EC 7.1.1.7]
- BH714_06905: cytochrome d ubiquinol oxidase subunit II [K00426; EC 7.1.1.7]
- BH714_07995: cytochrome d ubiquinol oxidase subunit II [K00426; EC 7.1.1.7]
- BH714_02535: cyd operon protein YbgT [K00424; EC 7.1.1.7]
- BH714_15100: F0F1 ATP synthase subunit alpha [K02111; EC 7.1.2.2, 7.2.2.1]
- BH714_15110: F0F1 ATP synthase subunit beta [K02112; EC 7.1.2.2, 7.2.2.1]
- BH714_15105: F0F1 ATP synthase subunit gamma [K02115]
- BH714_15095: F0F1 ATP synthase subunit delta [K02113]
- atpC (BH714_15115): F0F1 ATP synthase subunit epsilon [K02114]
- BH714_15090: F0F1 ATP synthase subunit B [K02109]
- BH714_15085: ATP F0F1 synthase subunit C [K02110]
- BH714_16810: inorganic pyrophosphatase [K01507; EC 3.6.1.1]
- BH714_12650: RNA degradosome polyphosphate kinase [K00937; EC 2.7.4.1]
- BH714_07725: polyphosphate kinase 2 [K22468; EC 2.7.4.34]

[Modules complete in this genome]
- Cytochrome bd ubiquinol oxidase (M00153)
- NADH:quinone oxidoreductase, prokaryotes (M00144)
- Succinate dehydrogenase, prokaryotes (M00149)
- Cytochrome o ubiquinol oxidase (M00417)
